# Cardiolipin Biosynthesis CL(13:0/a-13:0/i-18:0/20:0) (SMP0196389)

Organism: Homo sapiens
Category: Metabolite Pathway / Metabolic

## Description
Cardiolipin (CL) is an important component of the inner mitochondrial membrane where it constitutes about 20% of the total lipid composition. It is essential for the optimal function of numerous enzymes that are involved in mitochondrial energy metabolism (Wikipedia). Cardiolipin biosynthesis occurs mainly in the mitochondria, but there also exists an alternative synthesis route for CDP-diacylglycerol that takes place in the endoplasmic reticulum. This second route may supplement this pathway. All membrane-localized enzymes are coloured dark green in the image. First, dihydroxyacetone phosphate (or glycerone phosphate) from glycolysis is used by the cytosolic enzyme glycerol-3-phosphate dehydrogenase [NAD(+)] to synthesize sn-glycerol 3-phosphate. Second, the mitochondrial outer membrane enzyme glycerol-3-phosphate acyltransferase esterifies an acyl-group to the sn-1 position of sn-glycerol 3-phosphate to form 1-acyl-sn-glycerol 3-phosphate (lysophosphatidic acid or LPA). Third, the enzyme 1-acyl-sn-glycerol-3-phosphate acyltransferase converts LPA into phosphatidic acid (PA or 1,2-diacyl-sn-glycerol 3-phosphate) by esterifying an acyl-group to the sn-2 position of the glycerol backbone. PA is then transferred to the inner mitochondrial membrane to continue cardiolipin synthesis. Fourth, magnesium-dependent phosphatidate cytidylyltransferase catalyzes the conversion of PA into CDP-diacylglycerol. Fifth, CDP-diacylglycerol--glycerol-3-phosphate 3-phosphatidyltransferase synthesizes phosphatidylglycerophosphate (PGP). Sixth, phosphatidylglycerophosphatase and protein-tyrosine phosphatase dephosphorylates PGP to form phosphatidylglycerol (PG). Last, cardiolipin synthase catalyzes the synthesis of cardiolipin by transferring a phosphatidyl group from a second CDP-diacylglycerol to PG. It requires a divalent metal cation cofactor.

## References
PMID 16678169, PMID 21173190, PMID 22409430, PMID 16460752, PMID 24549054, PMID 7772607, PMID 14702039, PMID 17974005